A KEGG organism pathway
Organism: Chlamydia trachomatis C/TW-3 (Prokaryotes > Bacteria > Chlamydiota > Chlamydia)
Derived from the reference map by orthology, which does not show that the pathway is active here.

## Genes
  CTW3_04180: transcription-repair coupling factor [K03723; EC 5.6.2.4]
  CTW3_01815: excinuclease ABC subunit A [K03701]
  CTW3_03235: excinuclease ABC subunit B [K03702]
  CTW3_04430: excinuclease ABC subunit C [K03703]
  CTW3_03355: ATP-dependent DNA helicase [K03657; EC 5.6.2.4]
  CTW3_00785: NAD-dependent DNA ligase LigA [K01972; EC 6.5.1.2]

This pathway is Nucleotide excision repair - Chlamydia trachomatis C/TW-3.
KEGG pathway ctct03420
Class: Genetic Information Processing > Replication and repair
